Biotin metabolism in Klebsiella oxytoca 10 5243
Subsystem of AGORA2 Klebsiella oxytoca 10 5243, a genome-scale metabolic model of Klebsiella oxytoca 10 5243, version 2.01. It holds 7 reactions and 11 genes.
Reactions are grouped by the subsystem they have in other AGORA2 strains.

reaction | equation | compartment | EC | gene rule | PMID
AOXSr: 8-amino-7-oxononanoate synthase | L-alanine + proton + Pimeloyl-CoA <=> 8-Amino-7-oxononanoate + Carbon dioxide + Coenzyme A | cytoplasm | 2.3.1.47 | HMPREF9687_RS23590 | -
AMAOTr: adenosylmethionine-8-amino-7-oxononanoate transaminase | 8-Amino-7-oxononanoate + S-Adenosyl-L-methionine <=> S-Adenosyl-4-methylthio-2-oxobutanoate + 7,8-Diaminononanoate | cytoplasm | 2.6.1.62 | HMPREF9687_RS24795 or HMPREF9687_RS23600 | -
DBTS: dethiobiotin synthase | ATP + Carbon dioxide + 7,8-Diaminononanoate => ADP + Dethiobiotin + 3 proton + hydrogenphosphate | cytoplasm | 6.3.3.3 | HMPREF9687_RS18240 or HMPREF9687_RS23580 | -
BTS4: Biotin synthase | S-Adenosyl-L-methionine + Dethiobiotin + Sulfur => Biotin + 5-Deoxyadenosine + proton + L-methionine | cytoplasm | 2.8.1.6 | HMPREF9687_RS23595 | -
BSORx: Biotin sulfoxide reductase | d-biotin d-sulfoxide + proton + Nicotinamide adenine dinucleotide - reduced => Biotin + Water + Nicotinamide adenine dinucleotide | cytoplasm | 1.-.-.- | HMPREF9687_RS06870 or HMPREF9687_RS24475 | -
BSORy: Biotin sulfoxide reductase | d-biotin d-sulfoxide + proton + Nicotinamide adenine dinucleotide phosphate - reduced => Biotin + Water + Nicotinamide adenine dinucleotide phosphate | cytoplasm | 1.-.-.- | HMPREF9687_RS06870 or HMPREF9687_RS24475 | -
BTNCLi: biotin-carboxyl-carrier-protein:carbon-dioxide ligase (ADP-forming) | Holocarboxylase (biotin covalent bound to Lys residue of apoC) + ATP + Bicarbonate => ADP + Carboxybiotin-carboxyl-carrier protein + proton + hydrogenphosphate | cytoplasm | - | HMPREF9687_RS08125 and HMPREF9687_RS00570 and unknown gene and HMPREF9687_RS08120 | -

Genes: HMPREF9687_RS24795, HMPREF9687_RS23600, HMPREF9687_RS23590, HMPREF9687_RS06870, HMPREF9687_RS24475, HMPREF9687_RS08125, HMPREF9687_RS00570, HMPREF9687_RS08120, HMPREF9687_RS23595, HMPREF9687_RS18240, HMPREF9687_RS23580